Arginine and proline metabolism in Streptococcus ratti
Subsystem of Streptococcus_ratti_FA-1-DSM_20564_RAST_fbamodel_SEED_model (opencobra/COBRA.papers), a genome-scale metabolic model of Streptococcus ratti. It holds 15 reactions and 14 genes.
The model file names no subsystems; reactions are grouped by the subsystem or pathway that their identifiers have in BiGG, VMH, KEGG or MetaCyc, so a group may be only a fragment of its pathway.

1. L-Arginine iminohydrolase, EC 3.5.3.6
   H2O + L-Arginine -> NH3 + Citrulline  (cytosol_0)
   Genes: Streptococcus_ratti_FA-1-DSM_20564.RAST.CDS.1847

2. N2-Acetyl-L-ornithine:2-oxoglutarate aminotransferase, EC 2.6.1.11
   2-Oxoglutarate + N-Acetylornithine <-> L-Glutamate + 2-Acetamido-5-oxopentanoate  (cytosol_0)
   Genes: Streptococcus_ratti_FA-1-DSM_20564.RAST.CDS.1451

3. ATP:L-glutamate 5-phosphotransferase, EC 2.7.2.11
   ATP + L-Glutamate -> ADP + L-Glutamyl 5-phosphate  (cytosol_0)
   Genes: Streptococcus_ratti_FA-1-DSM_20564.RAST.CDS.103

4. L glutamate 5 semialdehyde NADP plus 5 oxidoreductase phosphorylating, EC 1.2.1.41
   NADPH + H+ + L-Glutamyl 5-phosphate -> NADP + Phosphate + L-Glutamate5-semialdehyde  (cytosol_0)
   Genes: Streptococcus_ratti_FA-1-DSM_20564.RAST.CDS.104

5. L-glutamate 5-semialdehyde dehydratase (spontaneous)
   L-Glutamate5-semialdehyde -> H2O + H+ + 1-Pyrroline-5-carboxylate  (cytosol_0)
   Genes: unknown gene

6. L-Proline:NADP+ 5-oxidoreductase, EC 1.5.1.2
   NADP + L-Proline <-> NADPH + 2 H+ + 1-Pyrroline-5-carboxylate  (cytosol_0)
   Genes: Streptococcus_ratti_FA-1-DSM_20564.RAST.CDS.304

7. L-Proline:NAD+ 5-oxidoreductase, EC 1.5.1.2
   NAD + L-Proline <-> NADH + 2 H+ + 1-Pyrroline-5-carboxylate  (cytosol_0)
   Genes: Streptococcus_ratti_FA-1-DSM_20564.RAST.CDS.304

8. Acetyl-CoA:L-glutamate N-acetyltransferase, EC 2.3.1.1
   Acetyl-CoA + L-Glutamate -> CoA + H+ + N-Acetyl-L-glutamate  (cytosol_0)
   Genes: Streptococcus_ratti_FA-1-DSM_20564.RAST.CDS.1453

9. N2-Acetyl-L-ornithine:L-glutamate N-acetyltransferase, EC 2.3.1.35
   L-Glutamate + N-Acetylornithine <-> Ornithine + N-Acetyl-L-glutamate  (cytosol_0)
   Genes: Streptococcus_ratti_FA-1-DSM_20564.RAST.CDS.1453

10. Carbamoyl-phosphate:L-ornithine carbamoyltransferase, EC 2.1.3.3
   Ornithine + Carbamoylphosphate -> Phosphate + H+ + Citrulline  (cytosol_0)
   Genes: Streptococcus_ratti_FA-1-DSM_20564.RAST.CDS.1846 or Streptococcus_ratti_FA-1-DSM_20564.RAST.CDS.1540

11. ATP:N-acetyl-L-glutamate 5-phosphotransferase, EC 2.7.2.8
   ATP + N-Acetyl-L-glutamate <-> ADP + n-acetylglutamyl-phosphate  (cytosol_0)
   Genes: Streptococcus_ratti_FA-1-DSM_20564.RAST.CDS.1452

12. N acetyl L glutamate 5 semialdehyde NADP plus 5 oxidoreductase phosphrylating, EC 1.2.1.38
   NADPH + H+ + n-acetylglutamyl-phosphate -> NADP + Phosphate + 2-Acetamido-5-oxopentanoate  (cytosol_0)
   Genes: Streptococcus_ratti_FA-1-DSM_20564.RAST.CDS.1454

13. 4-Guanidinobutanamide amidohydrolase, EC 3.5.1.4
   H2O + 4-Guanidinobutanamide -> NH3 + 4-Guanidinobutanoate  (cytosol_0)
   Genes: Streptococcus_ratti_FA-1-DSM_20564.RAST.CDS.259

14. Urea-1-carboxylate amidohydrolase, EC 3.5.1.54
   H2O + 3 H+ + Allophanate -> 2 CO2 + 2 NH3  (cytosol_0)
   Genes: Streptococcus_ratti_FA-1-DSM_20564.RAST.CDS.388 and Streptococcus_ratti_FA-1-DSM_20564.RAST.CDS.387

15. Agmatine iminohydrolase, EC 3.5.3.12
   H2O + Agmatine -> NH3 + N-Carbamoylputrescine  (cytosol_0)
   Genes: Streptococcus_ratti_FA-1-DSM_20564.RAST.CDS.1748

Genes: Streptococcus_ratti_FA-1-DSM_20564.RAST.CDS.103, Streptococcus_ratti_FA-1-DSM_20564.RAST.CDS.1453, Streptococcus_ratti_FA-1-DSM_20564.RAST.CDS.1847, Streptococcus_ratti_FA-1-DSM_20564.RAST.CDS.1451, Streptococcus_ratti_FA-1-DSM_20564.RAST.CDS.259, Streptococcus_ratti_FA-1-DSM_20564.RAST.CDS.1452, Streptococcus_ratti_FA-1-DSM_20564.RAST.CDS.304, Streptococcus_ratti_FA-1-DSM_20564.RAST.CDS.104, Streptococcus_ratti_FA-1-DSM_20564.RAST.CDS.1454, Streptococcus_ratti_FA-1-DSM_20564.RAST.CDS.388, Streptococcus_ratti_FA-1-DSM_20564.RAST.CDS.387, Streptococcus_ratti_FA-1-DSM_20564.RAST.CDS.1748, Streptococcus_ratti_FA-1-DSM_20564.RAST.CDS.1846, Streptococcus_ratti_FA-1-DSM_20564.RAST.CDS.1540